One subsystem of Lactobacillus salivarius strain CCuG47826 (Tjmoutinho/Lactobacillus), a genome-scale metabolic model of Ligilactobacillus salivarius: 4 reactions and 4 genes.
The model file names no subsystems; reactions are grouped by the subsystem or pathway that their identifiers have in BiGG, VMH, KEGG or MetaCyc, so a group may be only a fragment of its pathway.

1. 2-phenylacetamide amidohydrolase, EC 3.5.1.4
   H2O + H+ + 2-Phenylacetamide <=> NH3 + PACT  (cytosol)
   Genes: 1624__SBML_DOT<SBML_DOT__peg_._1262

2. acetaldehyde:NAD+ oxidoreductase (CoA-acetylating), EC 1.2.1.10
   NAD + CoA + Acetaldehyde <=> NADH + Acetyl-CoA + H+  (cytosol)
   Genes: 1624__SBML_DOT<SBML_DOT__peg_._1235

3. (S)-3-hydroxyacyl-CoA:NAD+ oxidoreductase, EC 1.1.1.157, 1.1.1.35
   NAD + 4 H+ + (3S)-3-Hydroxyadipyl-CoA <=> NADH + 3-Oxoadipyl-CoA  (cytosol)
   Genes: 1624__SBML_DOT<SBML_DOT__peg_._1396 or 1624__SBML_DOT<SBML_DOT__peg_._1396

4. L-Phenylalanine:2-oxoglutarate aminotransferase, EC 2.6.1.1, 2.6.1.5, 2.6.1.57
   2-Oxoglutarate + L-Phenylalanine <=> L-Glutamate + Phenylpyruvate  (cytosol)
   Genes: 1624__SBML_DOT<SBML_DOT__peg_._72

Subsystem: Phenylalanine metabolism